A KEGG organism pathway
Organism: Francisella philomiragia subsp. philomiragia ATCC 25017 (Prokaryotes > Bacteria > other Gammaproteobacteria > Francisella)
Derived from the reference map by orthology, which does not show that the pathway is active here.

[Reactions]
  L-Asparaginyl-tRNA(Asn) => L-Aspartyl-tRNA(Asn). L-Asparaginyl-tRNA(Asn) + L-Glutamate + Orthophosphate + ADP <=> L-Aspartyl-tRNA(Asn) + L-Glutamine + ATP + H2O (R04212, EC 6.3.5.6). Catalysed by aspartyl-tRNA(Asn)/glutamyl-tRNA(Gln) amidotransferase subunit A: Fphi_0915; aspartyl-tRNA(Asn)/glutamyl-tRNA(Gln) amidotransferase subunit B: Fphi_0916; aspartyl-tRNA(Asn)/glutamyl-tRNA(Gln) amidotransferase subunit C: Fphi_0914.
  Glutaminyl-tRNA => L-Glutamyl-tRNA(Gln). Glutaminyl-tRNA + L-Glutamate + Orthophosphate + ADP <=> L-Glutamyl-tRNA(Gln) + L-Glutamine + ATP + H2O (R03905, EC 6.3.5.7). Catalysed by aspartyl-tRNA(Asn)/glutamyl-tRNA(Gln) amidotransferase subunit A: Fphi_0915; aspartyl-tRNA(Asn)/glutamyl-tRNA(Gln) amidotransferase subunit B: Fphi_0916; aspartyl-tRNA(Asn)/glutamyl-tRNA(Gln) amidotransferase subunit C: Fphi_0914.
  L-Glutamate => L-Glutamyl-tRNA(Glu). tRNA(Glu) + L-Glutamate + ATP <=> L-Glutamyl-tRNA(Glu) + Diphosphate + AMP (R05578, EC 6.1.1.17). Catalysed by glutamyl-tRNA synthetase: Fphi_0603.

[Other genes on the map]
  Fphi_R0003: tRNA-Ala [K14218]
  Fphi_R0015: tRNA-Ala [K14218]
  Fphi_R0036: tRNA-Ala [K14218]
  Fphi_R0018: tRNA-Arg [K14219]
  Fphi_R0025: tRNA-Arg [K14219]
  Fphi_R0027: tRNA-Arg [K14219]
  Fphi_R0023: tRNA-Asn [K14220]
  Fphi_R0029: tRNA-Asp [K14221]
  Fphi_R0012: tRNA-Cys [K14222]
  Fphi_R0030: tRNA-Gln [K14223]
  Fphi_R0031: tRNA-Glu [K14224]
  Fphi_R0007: tRNA-Gly [K14225]
  Fphi_R0011: tRNA-Gly [K14225]
  Fphi_R0026: tRNA-Gly [K14225]
  Fphi_R0019: tRNA-His [K14226]
  Fphi_R0002: tRNA-Ile [K14227]
  Fphi_R0014: tRNA-Ile [K14227]
  Fphi_R0035: tRNA-Ile [K14227]
  Fphi_R0005: tRNA-Leu [K14228]
  Fphi_R0010: tRNA-Leu [K14228]
  Fphi_R0013: tRNA-Leu [K14228]
  Fphi_R0020: tRNA-Leu [K14228]
  Fphi_R0038: tRNA-Lys [K14229]
  Fphi_R0039: tRNA-Lys [K14229]
  Fphi_R0001: tRNA-Met [K14230]
  Fphi_R0004: tRNA-Met [K14230]
  Fphi_R0024: tRNA-Met [K14230]
  Fphi_R0016: tRNA-Phe [K14231]
  Fphi_R0017: tRNA-Pro [K14232]
  Fphi_R0022: tRNA-Ser [K14233]
  Fphi_R0032: tRNA-Ser [K14233]
  Fphi_R0033: tRNA-Ser [K14233]
  Fphi_R0008: tRNA-Thr [K14234]
  Fphi_R0028: tRNA-Thr [K14234]
  Fphi_R0009: tRNA-Trp [K14235]
  Fphi_R0006: tRNA-Tyr [K14236]
  Fphi_R0021: tRNA-Val [K14237]
  Fphi_R0034: tRNA-Val [K14237]
  Fphi_R0037: tRNA-Val [K14237]

Name of this pathway: Aminoacyl-tRNA biosynthesis - Francisella philomiragia subsp. philomiragia ATCC 25017
KEGG pathway fph00970
Class: Genetic Information Processing > Translation
